A KEGG organism pathway
Organism: Novilysobacter avium (Prokaryotes > Bacteria > other Gammaproteobacteria > Novilysobacter) (part 2 of 2)
Projected from a reference pathway through KEGG orthologs, so not all of it need apply to this organism.

## Further reactions
* Pyruvate <=> Phosphoenolpyruvate. ATP + Pyruvate <=> ADP + Phosphoenolpyruvate (R00200, EC 2.7.1.40). Catalysed by pyruvate kinase: pyk (INQ42_03390).
* Pyruvate <=> Acetyl-CoA. Pyruvate + CoA + NAD+ <=> Acetyl-CoA + CO2 + NADH + H+ (R00209, EC 1.2.1.104). Catalysed by pyruvate dehydrogenase E1 component: aceE (INQ42_11225); dihydrolipoyl dehydrogenase: INQ42_02335, lpdA (INQ42_07455), lpdA (INQ42_11020); pyruvate dehydrogenase E2 component (dihydrolipoyllysine-residue acetyltransferase): INQ42_11030.
* Oxaloacetate <=> Phosphoenolpyruvate. GTP + Oxaloacetate <=> GDP + Phosphoenolpyruvate + CO2 (R00431, EC 4.1.1.32). Catalysed by phosphoenolpyruvate carboxykinase (GTP): INQ42_03580.
* Oxaloacetate <=> Phosphoenolpyruvate. ITP + Oxaloacetate <=> IDP + Phosphoenolpyruvate + CO2 (R00726, EC 4.1.1.32). Catalysed by phosphoenolpyruvate carboxykinase (GTP): INQ42_03580.
* L-Glutamate <=> 2-Oxoglutarate. L-Glutamate + NAD+ + H2O <=> 2-Oxoglutarate + Ammonia + NADH + H+ (R00243, EC 1.4.1.2). Catalysed by glutamate dehydrogenase: INQ42_07350.
* 2-Oxoglutarate <=> Succinyl-CoA. 2-Oxoglutarate + CoA + NAD+ <=> Succinyl-CoA + CO2 + NADH + H+ (R08549, EC 1.2.1.105). Catalysed by 2-oxoglutarate dehydrogenase E1 component: INQ42_07445; dihydrolipoyl dehydrogenase: INQ42_02335, lpdA; 2-oxoglutarate dehydrogenase E2 component (dihydrolipoamide succinyltransferase): sucB (INQ42_07450).
* L-Glutamate <=> L-Glutamyl-tRNA(Glu). tRNA(Glu) + L-Glutamate + ATP <=> L-Glutamyl-tRNA(Glu) + Diphosphate + AMP (R05578, EC 6.1.1.17). Catalysed by glutamyl-tRNA synthetase: gltX (INQ42_09515).
* L-Glutamyl-tRNA(Glu) <=> (S)-4-Amino-5-oxopentanoate. L-Glutamyl-tRNA(Glu) + NADPH + H+ <=> (S)-4-Amino-5-oxopentanoate + tRNA(Glu) + NADP+ (R04109, EC 1.2.1.70). Catalysed by glutamyl-tRNA reductase: INQ42_02425.
* (S)-4-Amino-5-oxopentanoate <=> 5-Aminolevulinate. 5-Aminolevulinate <=> (S)-4-Amino-5-oxopentanoate (R02272, EC 5.4.3.8). Catalysed by glutamate-1-semialdehyde 2,1-aminomutase: hemL (INQ42_03045).
* 5-Aminolevulinate <=> Porphobilinogen. 2 5-Aminolevulinate <=> Porphobilinogen + 2 H2O (R00036, EC 4.2.1.24). Catalysed by porphobilinogen synthase: hemB (INQ42_00560).
* Porphobilinogen <=> Hydroxymethylbilane. 4 Porphobilinogen + H2O <=> Hydroxymethylbilane + 4 Ammonia (R00084, EC 2.5.1.61). Catalysed by hydroxymethylbilane synthase: hemC (INQ42_11835).
* Hydroxymethylbilane <=> Uroporphyrinogen III. Hydroxymethylbilane <=> Uroporphyrinogen III + H2O (R03165, EC 4.2.1.75). Catalysed by uroporphyrinogen-III synthase: INQ42_00450.
* Uroporphyrinogen III <=> Precorrin 2. 2 S-Adenosyl-L-methionine + Uroporphyrinogen III <=> 2 S-Adenosyl-L-homocysteine + Precorrin 2 (R03194, EC 2.1.1.107). Catalysed by uroporphyrin-III C-methyltransferase: INQ42_00445.
* Isocitrate <=> Glyoxylate. Isocitrate <=> Succinate + Glyoxylate (R00479, EC 4.1.3.1). Catalysed by isocitrate/methylisocitrate lyase: aceA.
* Isocitrate <=> 2-Oxoglutarate. Isocitrate + NAD+ <=> 2-Oxoglutarate + CO2 + NADH + H+ (R00709, EC 1.1.1.41). Catalysed by isocitrate dehydrogenase (NAD+): INQ42_09395.
* 3-Phospho-D-glycerate <=> 3-Phosphonooxypyruvate. 3-Phospho-D-glycerate + NAD+ <=> 3-Phosphonooxypyruvate + NADH + H+ (R01513, EC 1.1.1.95). Catalysed by D-3-phosphoglycerate dehydrogenase / 2-oxoglutarate reductase: serA (INQ42_05295).
* D-Fructose 6-phosphate <=> D-Fructose 1,6-bisphosphate. Diphosphate + D-Fructose 6-phosphate <=> Orthophosphate + D-Fructose 1,6-bisphosphate (R00764, EC 2.7.1.90). Catalysed by ATP-dependent phosphofructokinase / diphosphate-dependent phosphofructokinase: INQ42_02995.
* D-Ribose 5-phosphate <=> 5-Phospho-alpha-D-ribose 1-diphosphate. ATP + D-Ribose 5-phosphate <=> AMP + 5-Phospho-alpha-D-ribose 1-diphosphate (R01049, EC 2.7.6.1). Catalysed by ribose-phosphate pyrophosphokinase: INQ42_02450.
* Hydrogen sulfide + O-Acetyl-L-serine <=> Acetate + L-Cysteine. O-Acetyl-L-serine + Hydrogen sulfide <=> L-Cysteine + Acetate (R00897, EC 2.5.1.47). Catalysed by cysteine synthase: INQ42_00485, cysK (INQ42_03415), INQ42_10840.
* L-Serine <=> 5,10-Methylenetetrahydromethanopterin. L-Serine + 5,6,7,8-Tetrahydromethanopterin <=> 5,10-Methylenetetrahydromethanopterin + Glycine + H2O (R09099, EC 2.1.2.1). Catalysed by glycine hydroxymethyltransferase: INQ42_02320.
* 2-Phospho-D-glycerate <=> 3-Phospho-D-glycerate (R01518, EC 5.4.2.12). Catalysed by 2,3-bisphosphoglycerate-independent phosphoglycerate mutase: INQ42_00900.
* alpha-D-Glucose 6-phosphate <=> beta-D-Fructose 6-phosphate (R02740, EC 5.3.1.9). Catalysed by glucose-6-phosphate isomerase: pgi.
* Homogentisate <=> 4-Maleylacetoacetate. Homogentisate + Oxygen <=> 4-Maleylacetoacetate (R02519, EC 1.13.11.5). Catalysed by homogentisate 1,2-dioxygenase: INQ42_01685.
* 4-Maleylacetoacetate <=> 4-Fumarylacetoacetate (R03181, EC 5.2.1.2). Catalysed by maleylacetoacetate isomerase: maiA (INQ42_10720).
* 3-Fumarylpyruvate <=> Fumarate + Pyruvate. 3-Fumarylpyruvate + H2O <=> Fumarate + Pyruvate (R01085, EC 3.7.1.20). Catalysed by fumarylpyruvate hydrolase: INQ42_03450.
* S-(Hydroxymethyl)glutathione <=> S-Formylglutathione. S-(Hydroxymethyl)glutathione + NAD+ <=> S-Formylglutathione + NADH + H+ (R06983, EC 1.1.1.284). Catalysed by S-(hydroxymethyl)glutathione dehydrogenase / alcohol dehydrogenase: INQ42_02085.
* S-Formylglutathione <=> Formate. S-Formylglutathione + H2O <=> Formate + Glutathione (R00527, EC 3.1.2.12). Catalysed by S-formylglutathione hydrolase: fghA (INQ42_02090).
* L-Aspartate 4-semialdehyde <=> (2S,4S)-4-Hydroxy-2,3,4,5-tetrahydrodipicolinate. L-Aspartate 4-semialdehyde + Pyruvate <=> (2S,4S)-4-Hydroxy-2,3,4,5-tetrahydrodipicolinate + H2O (R10147, EC 4.3.3.7). Catalysed by 4-hydroxy-tetrahydrodipicolinate synthase: INQ42_08250.
* 3-Hydroxypimeloyl-CoA <=> 3-Oxopimeloyl-CoA. 3-Hydroxypimeloyl-CoA + NAD+ <=> 3-Oxopimeloyl-CoA + NADH + H+ (R05305, EC 1.1.1.35). Catalysed by 3-hydroxyacyl-CoA dehydrogenase / enoyl-CoA hydratase / 3-hydroxybutyryl-CoA epimerase: INQ42_09125; 3-hydroxyacyl-CoA dehydrogenase: INQ42_06265.
* 3-Oxopimeloyl-CoA <=> Glutaryl-CoA. 3-Oxopimeloyl-CoA + CoA <=> Glutaryl-CoA + Acetyl-CoA (R05586, EC 2.3.1.16). Catalysed by acetyl-CoA acyltransferase: INQ42_06260.
* Ammonia <=> L-Glutamine. ATP + L-Glutamate + Ammonia <=> ADP + Orthophosphate + L-Glutamine (R00253, EC 6.3.1.2). Catalysed by glutamine synthetase: glnA (INQ42_00400).
* 3'-Phosphoadenylyl sulfate <=> Adenylyl sulfate. 3'-Phosphoadenylyl sulfate + H2O <=> Adenylyl sulfate + Orthophosphate (R00508, EC 3.1.3.7). Catalysed by 3'(2'), 5'-bisphosphate nucleotidase: cysQ (INQ42_10255).
* O-Succinyl-L-homoserine + Hydrogen sulfide <=> L-Homocysteine + Succinate (R01288, EC 2.5.1.48). Catalysed by cystathionine gamma-synthase: metB (INQ42_09800).
* Hydrogen sulfide <=> Polysulfide. n Hydrogen sulfide + n Quinone <=> Polysulfide + n Hydroquinone (R10152, EC 1.8.5.4). Catalysed by sulfide:quinone oxidoreductase: INQ42_06445.
* Thiosulfate <=> Sulfite. Thiosulfate + Cyanide ion <=> Sulfite + Thiocyanate (R01931, EC 2.8.1.1). Catalysed by thiosulfate/3-mercaptopyruvate sulfurtransferase: INQ42_08565.
* D-Glucose 1-phosphate <=> UDP-glucose. UTP + D-Glucose 1-phosphate <=> Diphosphate + UDP-glucose (R00289, EC 2.7.7.9). Catalysed by UTP--glucose-1-phosphate uridylyltransferase: galU (INQ42_06255).
* UDP-glucose <=> UDP-glucuronate. UDP-glucose + H2O + 2 NAD+ <=> UDP-glucuronate + 2 NADH + 2 H+ (R00286, EC 1.1.1.22). Catalysed by UDPglucose 6-dehydrogenase: INQ42_07385.
* Ethanol <=> Acetaldehyde. Ethanol + NADP+ <=> Acetaldehyde + NADPH + H+ (R00746, EC 1.1.1.2). Catalysed by alcohol dehydrogenase (NADP+): INQ42_11045.
* Ethanol <=> Acetaldehyde. Ethanol + NAD+ <=> Acetaldehyde + NADH + H+ (R00754, EC 1.1.1.1). Catalysed by S-(hydroxymethyl)glutathione dehydrogenase / alcohol dehydrogenase: INQ42_02085.
* D-Fructose 1-phosphate <=> Glycerone phosphate. D-Fructose 1-phosphate <=> Glycerone phosphate + D-Glyceraldehyde (R02568, EC 4.1.2.13). Catalysed by fructose-bisphosphate aldolase, class I: INQ42_03410.
* D-Glucose 1-phosphate <=> alpha-D-Glucose 6-phosphate (R00959, EC 5.4.2.2). Catalysed by phosphoglucomutase: INQ42_06565; phosphomannomutase / phosphoglucomutase: INQ42_00815.
* Pyridoxamine <=> Pyridoxal. Pyridoxamine + H2O + Oxygen <=> Pyridoxal + Ammonia + Hydrogen peroxide (R01710, EC 1.4.3.5). Catalysed by pyridoxamine 5'-phosphate oxidase: pdxH (INQ42_09720).
* Pyridoxine <=> Pyridoxal. Pyridoxine + Oxygen <=> Pyridoxal + Hydrogen peroxide (R01711, EC 1.4.3.5). Catalysed by pyridoxamine 5'-phosphate oxidase: pdxH.
* L-Homoserine <=> O-Phospho-L-homoserine. ATP + L-Homoserine <=> ADP + O-Phospho-L-homoserine (R01771, EC 2.7.1.39). Catalysed by homoserine kinase: INQ42_02900.
* O-Phospho-L-homoserine <=> L-Threonine. O-Phospho-L-homoserine + H2O <=> L-Threonine + Orthophosphate (R01466, EC 4.2.3.1). Catalysed by threonine synthase: thrC (INQ42_02895).
* L-Homoserine <=> L-Aspartate 4-semialdehyde. L-Homoserine + NAD+ <=> L-Aspartate 4-semialdehyde + NADH + H+ (R01773, EC 1.1.1.3). Catalysed by homoserine dehydrogenase: INQ42_09795; bifunctional aspartokinase / homoserine dehydrogenase 1: thrA.
* L-Homoserine <=> L-Aspartate 4-semialdehyde. L-Homoserine + NADP+ <=> L-Aspartate 4-semialdehyde + NADPH + H+ (R01775, EC 1.1.1.3). Catalysed by homoserine dehydrogenase: INQ42_09795; bifunctional aspartokinase / homoserine dehydrogenase 1: thrA.
* L-Homoserine <=> O-Succinyl-L-homoserine. Succinyl-CoA + L-Homoserine <=> CoA + O-Succinyl-L-homoserine (R01777, EC 2.3.1.46). Catalysed by homoserine O-acetyltransferase/O-succinyltransferase: INQ42_06000, INQ42_09805.
* N-Succinyl-LL-2,6-diaminoheptanedioate <=> LL-2,6-Diaminoheptanedioate. N-Succinyl-LL-2,6-diaminoheptanedioate + H2O <=> Succinate + LL-2,6-Diaminoheptanedioate (R02734, EC 3.5.1.18). Catalysed by succinyl-diaminopimelate desuccinylase: dapE (INQ42_08760).
* LL-2,6-Diaminoheptanedioate <=> meso-2,6-Diaminoheptanedioate (R02735, EC 5.1.1.7). Catalysed by diaminopimelate epimerase: INQ42_11785.
* meso-2,6-Diaminoheptanedioate <=> L-Lysine. meso-2,6-Diaminoheptanedioate <=> L-Lysine + CO2 (R00451, EC 4.1.1.20). Catalysed by diaminopimelate decarboxylase: INQ42_08315; bifunctional diaminopimelate decarboxylase / aspartate kinase: INQ42_04175.
* 3-Hydroxy-3-(4-methylpent-3-en-1-yl)glutaryl-CoA <=> 7-Methyl-3-oxo-6-octenoyl-CoA. 3-Hydroxy-3-(4-methylpent-3-en-1-yl)glutaryl-CoA <=> 7-Methyl-3-oxo-6-octenoyl-CoA + Acetate (R08090, EC 4.1.3.4). Catalysed by hydroxymethylglutaryl-CoA lyase: INQ42_05330.
* 7-Methyl-3-oxo-6-octenoyl-CoA <=> 5-Methylhex-4-enoyl-CoA + Acetyl-CoA. 7-Methyl-3-oxo-6-octenoyl-CoA + CoA <=> 5-Methylhex-4-enoyl-CoA + Acetyl-CoA (R08091, EC 2.3.1.16). Catalysed by acetyl-CoA acyltransferase: INQ42_06260.
* (2E)-5-Methylhexa-2,4-dienoyl-CoA <=> 3-Hydroxy-5-methylhex-4-enoyl-CoA. (2E)-5-Methylhexa-2,4-dienoyl-CoA + H2O <=> 3-Hydroxy-5-methylhex-4-enoyl-CoA (R08093, EC 4.2.1.17). Catalysed by 3-hydroxyacyl-CoA dehydrogenase / enoyl-CoA hydratase / 3-hydroxybutyryl-CoA epimerase: INQ42_09125.
* 3-Hydroxy-5-methylhex-4-enoyl-CoA <=> 5-Methyl-3-oxo-4-hexenoyl-CoA. 3-Hydroxy-5-methylhex-4-enoyl-CoA + NAD+ <=> 5-Methyl-3-oxo-4-hexenoyl-CoA + NADH + H+ (R08094, EC 1.1.1.35). Catalysed by 3-hydroxyacyl-CoA dehydrogenase / enoyl-CoA hydratase / 3-hydroxybutyryl-CoA epimerase: INQ42_09125.
* 5-Methyl-3-oxo-4-hexenoyl-CoA <=> 3-Methylcrotonyl-CoA. 5-Methyl-3-oxo-4-hexenoyl-CoA + CoA <=> 3-Methylcrotonyl-CoA + Acetyl-CoA (R08095, EC 2.3.1.16). Catalysed by acetyl-CoA acyltransferase: INQ42_06260.
* O-Phospho-L-serine <=> 3-Phosphonooxypyruvate. O-Phospho-L-serine + 2-Oxoglutarate <=> 3-Phosphonooxypyruvate + L-Glutamate (R04173, EC 2.6.1.52). Catalysed by phosphoserine aminotransferase: serC (INQ42_07585).
* 2,3,4,5-Tetrahydrodipicolinate <=> (2S,4S)-4-Hydroxy-2,3,4,5-tetrahydrodipicolinate. 2,3,4,5-Tetrahydrodipicolinate + NAD+ + H2O <=> (2S,4S)-4-Hydroxy-2,3,4,5-tetrahydrodipicolinate + NADH + H+ (R04198, EC 1.17.1.8). Catalysed by 4-hydroxy-tetrahydrodipicolinate reductase: INQ42_07085.
* 2,3,4,5-Tetrahydrodipicolinate <=> (2S,4S)-4-Hydroxy-2,3,4,5-tetrahydrodipicolinate. 2,3,4,5-Tetrahydrodipicolinate + NADP+ + H2O <=> (2S,4S)-4-Hydroxy-2,3,4,5-tetrahydrodipicolinate + NADPH + H+ (R04199, EC 1.17.1.8). Catalysed by 4-hydroxy-tetrahydrodipicolinate reductase: INQ42_07085.
* Protoanemonin <=> cis-Acetylacrylate. Protoanemonin + H2O <=> cis-Acetylacrylate (R05510, EC 3.1.1.45). Catalysed by carboxymethylenebutenolidase: INQ42_05455, INQ42_08090.
* 2,3,4,5-Tetrahydrodipicolinate <=> N-Succinyl-2-L-amino-6-oxoheptanedioate. Succinyl-CoA + 2,3,4,5-Tetrahydrodipicolinate + H2O <=> CoA + N-Succinyl-2-L-amino-6-oxoheptanedioate (R04365, EC 2.3.1.117). Catalysed by 2,3,4,5-tetrahydropyridine-2,6-dicarboxylate N-succinyltransferase: dapD (INQ42_08770).
* N-Succinyl-LL-2,6-diaminoheptanedioate <=> N-Succinyl-2-L-amino-6-oxoheptanedioate. N-Succinyl-LL-2,6-diaminoheptanedioate + 2-Oxoglutarate <=> N-Succinyl-2-L-amino-6-oxoheptanedioate + L-Glutamate (R04475, EC 2.6.1.17). Catalysed by acetylornithine/N-succinyldiaminopimelate aminotransferase: INQ42_03040.
* cis-4-Carboxymethylenebut-2-en-4-olide <=> 2-Maleylacetate. cis-4-Carboxymethylenebut-2-en-4-olide + H2O <=> 2-Maleylacetate (R03893, EC 3.1.1.45). Catalysed by carboxymethylenebutenolidase: INQ42_05455, INQ42_08090.
* trans-3-Chloro-2-propene-1-ol <=> trans-3-Chloroallyl aldehyde. trans-3-Chloro-2-propene-1-ol + NAD+ <=> trans-3-Chloroallyl aldehyde + NADH + H+ (R05233, EC 1.1.1.1). Catalysed by S-(hydroxymethyl)glutathione dehydrogenase / alcohol dehydrogenase: INQ42_02085.
* cis-3-Chloro-2-propene-1-ol <=> cis-3-Chloroallyl aldehyde. cis-3-Chloro-2-propene-1-ol + NAD+ <=> cis-3-Chloroallyl aldehyde + NADH + H+ (R05234, EC 1.1.1.1). Catalysed by S-(hydroxymethyl)glutathione dehydrogenase / alcohol dehydrogenase: INQ42_02085.
* Benzoylacetyl-CoA <=> Benzoyl-CoA. Benzoylacetyl-CoA + CoA <=> Benzoyl-CoA + Acetyl-CoA (R05506, EC 2.3.1.16). Catalysed by acetyl-CoA acyltransferase: INQ42_06260.
* Phenylpropanoate <=> cis-3-(Carboxy-ethyl)-3,5-cyclo-hexadiene-1,2-diol. Phenylpropanoate + Oxygen + NADH + H+ <=> cis-3-(Carboxy-ethyl)-3,5-cyclo-hexadiene-1,2-diol + NAD+ (R06782, EC 1.14.12.19). Catalysed by 3-phenylpropionate/trans-cinnamate dioxygenase ferredoxin component: INQ42_04115.
* cis-2-Chloro-4-carboxymethylenebut-2-en-1,4-olide <=> 2-Chloromaleylacetate. cis-2-Chloro-4-carboxymethylenebut-2-en-1,4-olide + H2O <=> 2-Chloromaleylacetate (R05511, EC 3.1.1.45). Catalysed by carboxymethylenebutenolidase: INQ42_05455, INQ42_08090.
* trans-4-Carboxymethylenebut-2-en-4-olide <=> 2-Maleylacetate. trans-4-Carboxymethylenebut-2-en-4-olide + H2O <=> 2-Maleylacetate (R06838, EC 3.1.1.45). Catalysed by carboxymethylenebutenolidase: INQ42_05455, INQ42_08090.
* Trimethylamine N-oxide <=> Trimethylamine. Trimethylamine + NADPH + H+ + Oxygen <=> Trimethylamine N-oxide + NADP+ + H2O (R05623, EC 1.14.13.148). Catalysed by trimethylamine monooxygenase: INQ42_07335.
* 2,5-Dichloro-carboxymethylenebut-2-en-4-olide <=> 2,5-Dichloro-4-oxohex-2-enedioate. 2,5-Dichloro-carboxymethylenebut-2-en-4-olide + H2O <=> 2,5-Dichloro-4-oxohex-2-enedioate (R06835, EC 3.1.1.45). Catalysed by carboxymethylenebutenolidase: INQ42_05455, INQ42_08090.
* 1-Hydroxymethylnaphthalene <=> 1-Naphthaldehyde. 1-Hydroxymethylnaphthalene + NAD+ <=> 1-Naphthaldehyde + NADH + H+ (R06917, EC 1.1.1.1). Catalysed by S-(hydroxymethyl)glutathione dehydrogenase / alcohol dehydrogenase: INQ42_02085.
* (2-Naphthyl)methanol <=> 2-Naphthaldehyde. (2-Naphthyl)methanol + NAD+ <=> 2-Naphthaldehyde + NADH + H+ (R06927, EC 1.1.1.1). Catalysed by S-(hydroxymethyl)glutathione dehydrogenase / alcohol dehydrogenase: INQ42_02085.
* Links (R)-(+)-Citronellal and Citronellate. (R)-(+)-Citronellal + NAD+ + H2O <=> Citronellate + NADH + H+ (R08087, EC 1.2.1.-). Catalysed by citronellol/citronellal dehydrogenase: INQ42_03025.
* Links (S)-(-)-Citronellal and Citronellate. (S)-(-)-Citronellal + NAD+ + H2O <=> Citronellate + NADH + H+ (R08096, EC 1.2.1.-). Catalysed by citronellol/citronellal dehydrogenase: INQ42_03025.
* 5-Fluoromuconolactone <=> 2-Maleylacetate. 5-Fluoromuconolactone + H2O <=> 2-Maleylacetate + Hydrofluoric acid (R08120, EC 3.1.1.45). Catalysed by carboxymethylenebutenolidase: INQ42_05455, INQ42_08090.
* 4-Fluoromuconolactone <=> 2-Maleylacetate. 4-Fluoromuconolactone + H2O <=> 2-Maleylacetate + Hydrofluoric acid (R08121, EC 3.1.1.45). Catalysed by carboxymethylenebutenolidase: INQ42_05455, INQ42_08090.
* 2,3,5-Trichlorodienelactone <=> 2,3,5-Trichloromaleylacetate. 2,3,5-Trichlorodienelactone + H2O <=> 2,3,5-Trichloromaleylacetate (R09136, EC 3.1.1.45). Catalysed by carboxymethylenebutenolidase: INQ42_05455, INQ42_08090.
* 3-Chloro-2-methyldienelactone <=> 3-Chloro-2-methylmaleylacetate. 3-Chloro-2-methyldienelactone + H2O <=> 3-Chloro-2-methylmaleylacetate (R09220, EC 3.1.1.45). Catalysed by carboxymethylenebutenolidase: INQ42_05455, INQ42_08090.
* 2-Chloro-5-methyl-cis-dienelactone <=> 2-Chloro-5-methylmaleylacetate. 2-Chloro-5-methyl-cis-dienelactone + H2O <=> 2-Chloro-5-methylmaleylacetate (R09222, EC 3.1.1.45). Catalysed by carboxymethylenebutenolidase: INQ42_05455, INQ42_08090.
* Links beta-Citronellol and (R)-(+)-Citronellal. beta-Citronellol + NAD+ <=> (R)-(+)-Citronellal + NADH + H+ (R10125, EC 1.1.1.-). Catalysed by citronellol/citronellal dehydrogenase: INQ42_03025.
* Links (-)-Citronellol and (S)-(-)-Citronellal. (-)-Citronellol + NAD+ <=> (S)-(-)-Citronellal + NADH + H+ (R10126, EC 1.1.1.-). Catalysed by citronellol/citronellal dehydrogenase: INQ42_03025.
* 3,24-Dioxocholest-4-en-26-oyl-CoA <=> 3-Oxochol-4-en-24-oyl-CoA. 3,24-Dioxocholest-4-en-26-oyl-CoA + CoA <=> 3-Oxochol-4-en-24-oyl-CoA + Propanoyl-CoA (R13467, EC 2.3.1.16). Catalysed by acetyl-CoA acyltransferase: INQ42_06260.
* 3,22-Dioxochol-4-en-24-oyl-CoA <=> 3-Oxopregnene-20-carboxyl-CoA. 3,22-Dioxochol-4-en-24-oyl-CoA + CoA <=> 3-Oxopregnene-20-carboxyl-CoA + Acetyl-CoA (R13471, EC 2.3.1.16). Catalysed by acetyl-CoA acyltransferase: INQ42_06260.
* 3-[(3aS,4S,5R,7aS)-5-Hydroxy-7a-methyl-1-oxooctahydro-1H-inden-4-yl]-3-oxopropanoyl-CoA <=> (3aS,4S,5R,7aS)-5-Hydroxy-7a-methyl-1-oxooctahydro-1H-indene-4-carboxyl-CoA + Acetyl-CoA. 3-[(3aS,4S,5R,7aS)-5-Hydroxy-7a-methyl-1-oxooctahydro-1H-inden-4-yl]-3-oxopropanoyl-CoA + CoA <=> (3aS,4S,5R,7aS)-5-Hydroxy-7a-methyl-1-oxooctahydro-1H-indene-4-carboxyl-CoA + Acetyl-CoA (R13479, EC 2.3.1.16). Catalysed by acetyl-CoA acyltransferase: INQ42_06260.
* 9-Carboxy-6-methyl-3,7-dioxononanoyl-CoA <=> 7-Carboxy-4-methyl-5-oxoheptanoyl-CoA. 9-Carboxy-6-methyl-3,7-dioxononanoyl-CoA + CoA <=> 7-Carboxy-4-methyl-5-oxoheptanoyl-CoA + Acetyl-CoA (R13483, EC 2.3.1.16). Catalysed by acetyl-CoA acyltransferase: INQ42_06260.

The pathway described above: Microbial metabolism in diverse environments - Novilysobacter avium
KEGG pathway lavi01120

## Modules complete in this genome
* Pentose phosphate pathway (Pentose phosphate cycle) (M00004)
* Pentose phosphate pathway, oxidative phase, glucose-6P => ribulose-5P (M00006)
* Pentose phosphate pathway, non-oxidative phase, fructose-6P => ribose-5P (M00007)
* CAM (Crassulacean acid metabolism), dark (M00168)
* Methylcitrate cycle (M00982)
